One subsystem of SRR9220741.asm1 (Gibbons-Lab/2021_microbiome_course_data), a genome-scale metabolic model of an organism or community that the file does not name: 13 reactions and 14 genes.
The model file names no subsystems; reactions are grouped by the subsystem or pathway that their identifiers have in BiGG, VMH, KEGG or MetaCyc, so a group may be only a fragment of its pathway.

- Acetate + ATP <-> Acetyl phosphate + ADP in the cytosol. Acetate kinase (EC 2.7.2.1, 2.7.2.15), encoded by k141_21_343 or k141_38_176. Rhea 11352, 11353; KEGG R00315; MetaNetX MNXR95269.
- Acetyl-CoA + Phosphate <-> Acetyl phosphate + CoA in the cytosol. Phosphotransacetylase (EC 2.3.1.8), encoded by k141_21_344. Rhea 19521, 19522; KEGG R00230; MetaNetX MNXR103319.
- L-Lactaldehyde + NAD+ <-> H+ + Methylglyoxal + NADH in the cytosol. Alcohol dehydrogenase (L-lactaldehyde) (EC 1.1.1.21, 1.1.1.6, 1.1.1.78), encoded by k141_21_160. KEGG R02531, R10715; MetaNetX MNXR95715.
- Acetol cytosol + H+ + NADPH -> (S)-Propane-1,2-diol + NADP+ in the cytosol. Aldose reductase (acetol), encoded by k141_18_66 or k141_25_378. MetaNetX MNXR95789.
- L-Lactate <-> D-Lactate in the cytosol. Lactate racemase (EC 5.1.2.1), encoded by k141_35_33. Rhea 10960, 10961; KEGG R01450; MetaNetX MNXR101281.
- D-Lactate + NAD+ <-> H+ + NADH + Pyruvate in the cytosol. D-lactate dehydrogenase (EC 1.1.1.28), encoded by k141_25_25 or k141_25_364. Rhea 16369, 16370; KEGG R00704; MetaNetX MNXR101037.
- CoA + Pyruvate -> Acetyl-CoA + Formate in the cytosol. Pyruvate formate lyase (EC 2.3.1.54), encoded by k141_35_154 or (k141_35_154 and k141_35_155). Rhea 11844, 11845; KEGG R00212; MetaNetX MNXR102514.
- Acetaldehyde + CoA + NAD+ <-> Acetyl-CoA + H+ + NADH in the cytosol. Acetaldehyde dehydrogenase (acetylating) (EC 1.2.1.10), encoded by k141_25_378 or k141_38_186. Rhea 23288, 23289; KEGG R00228; MetaNetX MNXR95210.
- Acetate + Succinyl-CoA <-> Acetyl-CoA + Succinate in the cytosol. Succinyl-CoA:acetate CoA transferase (EC 2.8.3.18), no gene assigned. Rhea 35711, 35712; KEGG R10343; MetaNetX MNXR104636.
- CoA + Flavodoxin (oxidized) - obsolete + H+ + Pyruvate -> Acetyl-CoA + CO2 + Flavodoxin (reduced) - obsolete in the cytosol. Pyruvate flavodoxin oxidoreductase (EC 1.2.7.-, 1.2.7.1), no gene assigned. KEGG R10866; MetaNetX MNXR102515.
- ATP [cytosol] + H2O [cytosol] + Sodium [cytosol] -> ADP [cytosol] + H+ [cytosol] + Sodium [extracellular space] + Phosphate [cytosol]. Sodium transport out via ABC system (EC 3.6.3.15, 3.6.3.7), encoded by k141_35_102. Rhea 14633, 14634; MetaNetX MNXR101802.
- Acetaldehyde + H+ + NADH <-> Ethanol + NAD+ in the cytosol. Alcohol dehydrogenase  reverse rxn  acetaldehyde   ethanol (EC 1.1.1.1, 1.1.1.71), encoded by k141_16_69 or k141_21_160. Rhea 25290, 25291; KEGG R00754; MetaNetX MNXR95725.
- Ethanol + NAD+ <-> Acetaldehyde + H+ + NADH in the cytosol. Alcohol dehydrogenase (ethanol) (EC 1.1.1.1, 1.1.1.71), encoded by k141_16_69 or k141_21_160 or k141_25_378 or k141_38_186. Rhea 25290, 25291; KEGG R00754; MetaNetX MNXR95725.

Subsystem: Pyruvate metabolism